2702.94 (emmamglass/bacterialvaginosis_interactions): Fructose and mannose metabolism
Organism: Gardnerella vaginalis
4 reactions and 4 genes.
The model file names no subsystems; reactions are grouped by the subsystem or pathway that their identifiers have in BiGG, VMH, KEGG or MetaCyc, so a group may be only a fragment of its pathway.
The model names genes by KEGG entries, such as badl:BADO_0427. These are probably homologs, not this organism's own genes.

- ALPHA-D-GLUCOSE <=> D-Fructose in the cytosol. alpha-D-Glucose aldose-ketose-isomerase (EC 5.3.1.5), encoded by badl:BADO_0427.
- ATP + D-Fructose <=> ADP + H+ + 6-O-phosphonato-beta-D-fructofuranose in the cytosol. ATP:D-fructose 6-phosphotransferase (EC 2.7.1.1, 2.7.1.4), encoded by btp:D805_0648.
- D-Mannose1-phosphate <=> D-mannose-6-phosphate in the cytosol. D-Mannose 6-phosphate 1,6-phosphomutase (EC 5.4.2.8), encoded by cphy:B5808_05805.
- D-fructose-1-phosphate <=> D-Glyceraldehyde + Glycerone-phosphate in the cytosol. D-Fructose 1-phosphate D-glyceraldehyde-3-phosphate-lyase (EC 4.1.2.13), encoded by bla:BLA_0119.

Genes: badl:BADO_0427, cphy:B5808_05805, bla:BLA_0119, btp:D805_0648